# Naphthalene degradation - Methanococcus maripaludis X1
KEGG pathway mmd00626
Organism: Methanococcus maripaludis X1 (Prokaryotes > Archaea > Methanobacteriota > Methanococcus)
Projected from a reference pathway through KEGG orthologs, so not all of it need apply to this organism.
Class: Metabolism > Xenobiotics biodegradation and metabolism

Reactions
* 1-Hydroxymethylnaphthalene => 1-Naphthaldehyde. 1-Hydroxymethylnaphthalene + NAD+ <=> 1-Naphthaldehyde + NADH + H+ (R06917, EC 1.1.1.1). Catalysed by alcohol dehydrogenase: GYY_04620.
* (2-Naphthyl)methanol => 2-Naphthaldehyde. (2-Naphthyl)methanol + NAD+ <=> 2-Naphthaldehyde + NADH + H+ (R06927, EC 1.1.1.1). Catalysed by alcohol dehydrogenase: GYY_04620.
